Phospholipid Biosynthesis CL(18:1(9Z)/14:0/14:0/19:0cycw7) (SMP0001510, PW001495)

Organism: Escherichia coli
Category: Metabolite Pathway / Metabolic

Description:
Phospholipids are membrane components in E. coli. The major phospholipids of E. coli are phosphatidylethanolamine, phosphatidylglycerol, and cardiolipin. All phospholipids contain sn-glycerol-3-phosphate esterified with fatty acids at the sn-1 and sn-2 positions. The reaction starts from a glycerone phosphate (dihydroxyacetone phosphate) produced in glycolysis. The glycerone phosphate is transformed into an sn-glycerol 3-phosphate (glycerol 3 phosphate) by NADPH-driven glycerol-3-phosphate dehydrogenase. sn-Glycerol 3-phosphate is transformed to a 1-acyl-sn-glycerol 3-phosphate (lysophosphatidic acid). This can be achieved by an sn-glycerol-3-phosphate acyltransferase that interacts either with a long-chain acyl-CoA or with an acyl-[acp]. The 1-acyl-sn-glycerol 3-phosphate is transformed into a 1,2-diacyl-sn-glycerol 3-phosphate (phosphatidic acid) through a 1-acylglycerol-3-phosphate O-acyltransferase. This compound is then converted into a CPD-diacylglycerol through a CTP phosphatidate cytididyltransferase. CPD-diacylglycerol can be transformed either into an L-1-phosphatidylserine or an L-1-phosphatidylglycerol-phosphate through a phosphatidylserine synthase or a phosphatidylglycerophosphate synthase, respectively. The L-1-phosphatidylserine transforms into L-1-phosphatidylethanolamine through a phosphatidylserine decarboxylase. On the other hand, L-1-phosphatidylglycerol-phosphate gets transformed into an L-1-phosphatidyl-glycerol through a phosphatidylglycerophosphatase. These 2 products combine to produce a cardiolipin and an ethanolamine. The L-1 phosphatidyl-glycerol can also interact with cardiolipin synthase resulting in a glycerol and a cardiolipin.

Steps:
1. Dihydroxyacetone phosphate + Hydrogen Ion + NADPH => NADP + Glycerol 3-phosphate; enzyme: glycerol-3-phosphate dehydrogenase (aerobic) (gpsA); EC 1.1.1.94
2. Acyl carrier protein (acpP) + Glycerol 3-phosphate => Acyl carrier protein (acpP) + LPA(18:1(9Z)/0:0); enzyme: Glycerol-3-phosphate acyltransferase (plsB)
3. LPA(18:1(9Z)/0:0) + Stearoyl-CoA => Coenzyme A + DG(19:1(9Z)/18:1(9Z)/0:0); enzyme: 1-acyl-sn-glycerol-3-phosphate acyltransferase (plsC)
4. Cytidine triphosphate + Hydrogen Ion + DG(19:1(9Z)/18:1(9Z)/0:0) => CDP-DG(19:1(9Z)/18:1(9Z)) + Pyrophosphate; enzyme: Phosphatidate cytidylyltransferase (cdsA)
5. CDP-DG(19:1(9Z)/18:1(9Z)) + Glycerol 3-phosphate => Cytidine monophosphate + Hydrogen Ion + PGP(18:1(9Z)/18:1(9Z)); enzyme: CDP-diacylglycerol--glycerol-3-phosphate 3-phosphatidyltransferase (pgsA)
6. CDP-DG(19:1(9Z)/18:1(9Z)) + L-Serine => Cytidine monophosphate + Hydrogen Ion + PS(19:iso/18:1(9Z)); enzyme: CDP-diacylglycerol--serine O-phosphatidyltransferase (pssA)
7. Acyl carrier protein (acpP) + LPA(18:1(9Z)/0:0) => Acyl carrier protein (acpP) + DG(19:1(9Z)/18:1(9Z)/0:0); enzyme: 1-acyl-sn-glycerol-3-phosphate acyltransferase (plsC)
8. Octadecenoyl-CoA (N-C18:1CoA) + Glycerol 3-phosphate => Coenzyme A + LPA(18:1(9Z)/0:0); enzyme: Glycerol-3-phosphate acyltransferase (plsB)
9. Hydrogen Ion + PS(14:0(3-OH)/19:0cycv8c) => PE(14:0(3-OH)/19:0cycv8c) + Carbon dioxide; enzyme: Phosphatidylserine decarboxylase proenzyme (psd)
10. PE(14:0(3-OH)/19:0cycv8c) + PG(18:1(9Z)/14:0(3-OH)) => Ethanolamine + CL(18:1(9Z)/14:0/14:0/19:0cycv8c); enzyme: cardiolipin synthase c (clsC)

Linked pathways:
glycolysis and pyruvate dehydrogenase (SMP00807)

Proteins:
1-acyl-sn-glycerol-3-phosphate acyltransferase (plsC, P26647); Glycerol-3-phosphate dehydrogenase [NAD(P)+] (gpsA, P0A6S7); CDP-diacylglycerol--serine O-phosphatidyltransferase (pssA, P23830); Acyl carrier protein (acpP, P0A6A8); Glycerol-3-phosphate acyltransferase (plsB, P0A7A7); CDP-diacylglycerol--glycerol-3-phosphate 3-phosphatidyltransferase (pgsA, P0ABF8); cardiolipin synthase c (clsC, P75919); Phosphatidate cytidylyltransferase (cdsA, P0ABG1); Phosphatidylserine decarboxylase proenzyme (psd, P0A8K1)

Metabolites:
CDP-DG(19:1(9Z)/18:1(9Z)); CL(18:1(9Z)/14:0/14:0/19:0cycv8c); Carbon dioxide; Coenzyme A; Cytidine monophosphate; Cytidine triphosphate; DG(19:1(9Z)/18:1(9Z)/0:0); Dihydroxyacetone phosphate; Ethanolamine; Glycerol 3-phosphate; Hydrogen Ion; L-Serine; LPA(18:1(9Z)/0:0); NADP; NADPH; Octadecenoyl-CoA (N-C18:1CoA); PE(14:0(3-OH)/19:0cycv8c); PG(18:1(9Z)/14:0(3-OH)); PGP(18:1(9Z)/18:1(9Z)); PS(14:0(3-OH)/19:0cycv8c); PS(19:iso/18:1(9Z)); Pyrophosphate; Stearoyl-CoA

References:
PMID 26443744, PMID 8041620, PMID 9278503, PMID 16738553, PMID 10074094, PMID 6251087, PMID 6997313, PMID 1557036, PMID 2995358, PMID 2002065, PMID 9205837, PMID 3042771, PMID 7610040, PMID 3003065, PMID 8195097, PMID 9097040, PMID 2846511, PMID 8940025